AGORA2 Staphylococcus aureus M1170: Purine synthesis
Organism: Staphylococcus aureus M1170
11 reactions and 12 genes.

- N6-(1,2-Dicarboxyethyl)-AMP ⇌ AMP + Fumarate in the cytosol. adenylsuccinate lyase (EC 4.3.2.2), encoded by U5Y_RS04275.
- (S)-2-[5-Amino-1-(5-phospho-D-ribosyl)imidazole-4-carboxamido]succinate ⇌ 5-Amino-1-(5-Phospho-D-ribosyl)imidazole-4-carboxamide + Fumarate in the cytosol. adenylosuccinate lyase (EC 4.3.2.2), encoded by U5Y_RS04275.
- 10-Formyltetrahydrofolate + 5-Amino-1-(5-Phospho-D-ribosyl)imidazole-4-carboxamide ⇌ 5-Formamido-1-(5-phospho-D-ribosyl)imidazole-4-carboxamide + 5,6,7,8-Tetrahydrofolate in the cytosol. Phosphoribosylaminoimidazolecarboxamide Formyltransferase (EC 2.1.2.3), encoded by 1158472.3.1765_12.peg.
- H2O + IMP ⇌ 5-Formamido-1-(5-phospho-D-ribosyl)imidazole-4-carboxamide in the cytosol. IMP Cyclohydrolase (EC 2.1.2.3, 3.5.4.10), encoded by 1158472.3.1765_12.peg.
- L-glutamine + H2O + 5-Phospho-alpha-D-ribose 1-diphosphate → L-glutamate + Diphosphate + 5-Phospho-beta-D-ribosylamine in the cytosol. Glutamine Phosphoribosyldiphosphate Amidotransferase (EC 2.4.2.14), encoded by 1158472.3.1762.peg.
- ATP + Glycine + 5-Phospho-beta-D-ribosylamine → ADP + N1-(5-Phospho-D-ribosyl)glycinamide + H+ + phosphate in the cytosol. phosphoribosylglycinamide synthetase (EC 6.3.4.13), encoded by 1158472.3.1766.peg.
- 10-Formyltetrahydrofolate + N1-(5-Phospho-D-ribosyl)glycinamide → N2-Formyl-N1-(5-phospho-D-ribosyl)glycinamide + H+ + 5,6,7,8-Tetrahydrofolate in the cytosol. phosphoribosylglycinamide formyltransferase, irreversible (EC 2.1.2.2), encoded by 1158472.3.1764_3.peg.
- ATP + N2-Formyl-N1-(5-phospho-D-ribosyl)glycinamide + L-glutamine + H2O → ADP + 2-(Formamido)-N1-(5-phospho-D-ribosyl)acetamidine + L-glutamate + H+ + phosphate in the cytosol. Phosphoribosylformylglycinamidine Synthase (EC 6.3.5.3), encoded by 1158472.3.1759_7.peg or 1158472.3.1760_6.peg or 1158472.3.1761_5.peg.
- ATP + 2-(Formamido)-N1-(5-phospho-D-ribosyl)acetamidine → ADP + 5-amino-1-(5-phospho-D-ribosyl)imidazole + 2 H+ + phosphate in the cytosol. phosphoribosylaminoimidazole synthase (EC 6.3.3.1), encoded by 1158472.3.1763_8.peg.
- 5-amino-1-(5-phospho-D-ribosyl)imidazole + ATP + Bicarbonate → 5-amino-1-(5-phospho-D-ribosyl)imidazole-4-carboxylate + ADP + H+ + phosphate in the cytosol. Phosphoribosylaminoimidazole carboxylase (EC 4.1.1.21), encoded by 1158472.3.1756_22.peg or 1158472.3.1757_15.peg.
- 5-amino-1-(5-phospho-D-ribosyl)imidazole-4-carboxylate + L-aspartate + ATP → (S)-2-[5-Amino-1-(5-phospho-D-ribosyl)imidazole-4-carboxamido]succinate + ADP + H+ + phosphate in the cytosol. phosphoribosylaminoimidazolesuccinocarboxamide synthase (EC 6.3.2.6), encoded by 1158472.3.1758_10.peg.

Genes: U5Y_RS04275, 1158472.3.1765_12.peg, 1158472.3.1756_22.peg, 1158472.3.1757_15.peg, 1158472.3.1764_3.peg, 1158472.3.1762.peg, 1158472.3.1766.peg, 1158472.3.1763_8.peg, 1158472.3.1758_10.peg, 1158472.3.1759_7.peg, 1158472.3.1760_6.peg, 1158472.3.1761_5.peg